One subsystem of Abiotrophia defectiva ATCC 49176 (MrKort/sbml-glpk_converter), a genome-scale metabolic model of Abiotrophia defectiva ATCC 49176: 5 reactions.

1. Cobinamide adenyltransferase, EC 2.5.1.17
   H+ + ATP + Cobinamide <=> triphosphate(5-) + Adenosyl cobinamide  (cytosol)

2. Adenosyl cobinamide kinase (GTP), EC 2.7.1.156
   GTP + Adenosyl cobinamide => H+ + Adenosyl cobinamide phosphate + GDP  (cytosol)

3. Adenosyl cobinamide phosphate guanyltransferase, EC 2.7.1.156
   H+ + Adenosyl cobinamide phosphate + GTP => Diphosphate + Adenosine-GDP-cobinamide  (cytosol)

4. Adenosylcobalamin 5-phosphate synthase, EC 3.1.3.73
   Adenosine-GDP-cobinamide + N1-(alpha-D-ribosyl)-5,6-dimethylbenzimidazole => H+ + Adenosylcobalamin + GMP  (cytosol)

5. alpha-ribazole 5-phosphate phosphatase, EC 3.1.3.-
   H2O + N1-(5-Phospho-alpha-D-ribosyl)-5,6-dimethylbenzimidazole => phosphate + N1-(alpha-D-ribosyl)-5,6-dimethylbenzimidazole  (cytosol)

Subsystem: Vitamin B12 metabolism